ADP-L-glycero-beta-D-manno-heptose biosynthesis in an organism or community that the file does not name
Subsystem of BPE_RA7 (Devlin-Moyer/macaw), a genome-scale metabolic model of an organism or community that the file does not name. It holds 4 reactions and 4 genes.

reaction | equation | compartment | EC | gene rule | PMID
heptose 1-phosphate adenyltransferase | ATP + D-glycero-beta-D-manno-heptose 1-phosphate + H+ -> ADP-D-glycero-beta-D-manno-heptose + diphosphate | system | 2.7.7.70 | BP0954 or BP3602 | -
ADP-L-glycero-D-mannoheptose 6-epimerase | ADP-D-glycero-beta-D-manno-heptose -> ADP-L-glycero-beta-D-manno-heptose | system | 5.1.3.20 | BP0955 | -
D-sedoheptulose 7-phosphate isomerase | Sedoheptulose7-phosphate -> D-glycero-D-manno-heptose 7-phosphate | system | 5.3.1.28 | BP0388 | -
heptose 7-phosphate kinase | ATP + D-glycero-D-manno-heptose 7-phosphate -> ADP + D-glycero-beta-D-manno-heptose 1,7-bisphosphate + H+ | system | 2.7.1.167 | BP0954 or BP3602 | -

Genes: BP0954, BP3602, BP0955, BP0388